Nitrogen metabolism in Sellimonas intestinalis BR72
Subsystem of EMBL GEMs Sellimonas intestinalis BR72, a genome-scale metabolic model of Sellimonas intestinalis BR72. It holds 5 reactions and 6 genes.
The model file names no subsystems; reactions are grouped by the subsystem or pathway that their identifiers have in BiGG, VMH, KEGG or MetaCyc, so a group may be only a fragment of its pathway.

reaction | equation | compartment | EC | gene rule | PMID
Allantoinase | Allantoin + H2O -> Allantoate + H+ | cytosol | 3.5.2.5 | allB | -
Carbamate kinase | ATP + CO2 + Ammonium <-> ADP + Carbamoyl phosphate + 2 H+ | cytosol | 2.7.2.2 | arcC | -
GLYCL 2 | CO2 + 5,10-Methylenetetrahydrofolate + Nicotinamide adenine dinucleotide - reduced + Ammonium -> Glycine + Nicotinamide adenine dinucleotide + 5,6,7,8-Tetrahydrofolate | cytosol | 2.1.2.10 | gcvT | -
Nitric oxide reductase (rubredoxin) | 2 H+ + 2 Nitric oxide + 2 Rubredoxin reduced -> H2O + Nitrous oxide + 2 Rubredoxin oxidized | cytosol | - | (ACI3DL_RS14010 and ACI3DL_RS02400) or (rd and ACI3DL_RS02400) | -
Oxamate transcarbamoylase | Oxalureate + Phosphate -> Carbamoyl phosphate + Oxamate | cytosol | 2.1.3.5 | - | -